Glycerophospholipid metabolism in an organism or community that the file does not name
Subsystem of Solarfood_original (AzizBenA/iABA974_SoF1_GEM), a genome-scale metabolic model of an organism or community that the file does not name. It holds 68 reactions and 11 genes.
The model file names no subsystems; reactions are grouped by the subsystem or pathway that their identifiers have in BiGG, VMH, KEGG or MetaCyc, so a group may be only a fragment of its pathway.

1. Acyl-(acyl carrier protein):phosphate acyltransferase (C14:0) (ACPPAT140)
   H+ + Myristoyl-ACP (n-C14:0ACP) + Phosphate -> Acyl carrier protein + Tetradecanoyl-phosphate (n-C14:0)  (cytosol)
   Genes: AAFOLC_14945
   MetaNetX MNXR95396

2. Acylphosphatase (C14:0) (APH140)
   H2O + Tetradecanoyl-phosphate (n-C14:0) -> 2 H+ + Phosphate + Tetradecanoate (n-C14:0)  (cytosol)
   MetaNetX MNXR95877

3. Acyl-(acyl carrier protein):phosphate acyltransferase (C16:0) (ACPPAT160)
   H+ + Palmitoyl-ACP (n-C16:0ACP) + Phosphate -> Acyl carrier protein + Hexadecanoyl-phosphate (n-C16:0)  (cytosol)
   Genes: AAFOLC_14945
   MetaNetX MNXR95398

4. Acyl-phosphate:glycerol-3-phosphate acyltransferase (C16:0) (APG3PAT160)
   Glycerol 3-phosphate + Hexadecanoyl-phosphate (n-C16:0) -> 1-hexadecanoyl-sn-glycerol 3-phosphate + H+ + Phosphate  (cytosol)
   MetaNetX MNXR95872

5. 1-hexadecanoyl-sn-glycerol 3-phosphate O-acyltransferase (n-C16:0) (AGPAT160), EC 2.3.1.51
   1-hexadecanoyl-sn-glycerol 3-phosphate + Palmitoyl-ACP (n-C16:0ACP) -> Acyl carrier protein + 1,2-dihexadecanoyl-sn-glycerol 3-phosphate  (cytosol)
   Genes: AAFOLC_03250
   MetaNetX MNXR95561

6. CDP-diacylglycerol synthetase (n-C16:0) (DASYN160), EC 2.7.7.41
   CTP + H+ + 1,2-dihexadecanoyl-sn-glycerol 3-phosphate -> CDP-1,2-dihexadecanoylglycerol + Diphosphate  (cytosol)
   Genes: AAFOLC_15790
   MetaNetX MNXR97157

7. Phosphatidylserine syntase (n-C16:0) (PSSA160), EC 2.7.8.8
   CDP-1,2-dihexadecanoylglycerol + L-Serine -> CMP + H+ + Phosphatidylserine (dihexadecanoyl, n-C16:0)  (cytosol)
   Genes: AAFOLC_17470
   MetaNetX MNXR103269

8. Phosphatidylserine decarboxylase (n-C16:0) (PSD160), EC 4.1.1.65
   H+ + Phosphatidylserine (dihexadecanoyl, n-C16:0) -> CO2 + Phosphatidylethanolamine (dihexadecanoyl, n-C16:0)  (cytosol)
   Genes: AAFOLC_17475
   MetaNetX MNXR103232

9. Phosphatidylglycerol synthase (n-C16:0) (PGSA160), EC 2.7.8.5
   CDP-1,2-dihexadecanoylglycerol + Glycerol 3-phosphate -> Phosphatidylglycerophosphate (dihexadecanoyl, n-C16:0) + CMP + H+  (cytosol)
   MetaNetX MNXR102592

10. Acyl-(acyl carrier protein):phosphate acyltransferase (C18:1) (ACPPAT181)
   H+ + Cis-octadec-11-enoyl-[acyl-carrier protein] (n-C18:1) + Phosphate -> Acyl carrier protein + Octadecanoyl-phosphate (n-C18:1)  (cytosol)
   Genes: AAFOLC_14945
   MetaNetX MNXR95401

11. Acylphosphatase (C18:1) (APH181)
   H2O + Octadecanoyl-phosphate (n-C18:1) -> 2 H+ + Octadecenoate (n-C18:1) + Phosphate  (cytosol)
   MetaNetX MNXR95882

12. Aldose reductase (acetol) (ALR4x)
   Acetol cytosol + H+ + NADH -> (R)-Propane-1,2-diol + NAD+  (cytosol)
   Genes: AAFOLC_00955
   MetaNetX MNXR95790

13. Diacylglycerol kinase (n-C12:0) (DAGK120)
   1,2-Diacyl-sn-glycerol (didodecanoyl, n-C12:0) + ATP -> ADP + H+ + 1,2-didodecanoyl-sn-glycerol 3-phosphate  (cytosol)
   MetaNetX MNXR97091

14. CDP-diacylglycerol synthetase (n-C12:0) (DASYN120), EC 2.7.7.41
   CTP + H+ + 1,2-didodecanoyl-sn-glycerol 3-phosphate -> CDP-1,2-didodecanoylglycerol + Diphosphate  (cytosol)
   Genes: AAFOLC_15790
   MetaNetX MNXR97154

15. Phosphatidylglycerol synthase (n-C12:0) (PGSA120), EC 2.7.8.5
   CDP-1,2-didodecanoylglycerol + Glycerol 3-phosphate -> CMP + H+ + Phosphatidylglycerophosphate (didodecanoyl, n-C12:0)  (cytosol)
   Genes: AAFOLC_21870
   MetaNetX MNXR102589

16. Glycerol 3 phosphate dehydrogenase  NAD (G3PD1ir), EC 1.1.1.8, 1.1.1.94
   Dihydroxyacetone phosphate + H+ + NADH <-> Glycerol 3-phosphate + NAD+  (cytosol)
   Genes: AAFOLC_07550
   Rhea 11092, 11093; KEGG R00842; MetaNetX MNXR99876

17. Glycerol-3-phosphate acyltransferase (C16:0) (G3PAT160), EC 2.3.1.15
   Glycerol 3-phosphate + Palmitoyl-ACP (n-C16:0ACP) -> 1-hexadecanoyl-sn-glycerol 3-phosphate + Acyl carrier protein  (cytosol)
   Genes: AAFOLC_14945
   MetaNetX MNXR99857

18. Glycerol-3-phosphate acyltransferase (C18:1) (G3PAT181), EC 2.3.1.15
   Glycerol 3-phosphate + Cis-octadec-11-enoyl-[acyl-carrier protein] (n-C18:1) -> 1-octadec-11-enoyl-sn-glycerol 3-phosphate + Acyl carrier protein  (cytosol)
   Genes: AAFOLC_14945
   MetaNetX MNXR99862

19. 1-octadec-7-enoyl-sn-glycerol 3-phosphate O-acyltransferase (n-C18:1) (AGPAT181), EC 2.3.1.51
   1-octadec-11-enoyl-sn-glycerol 3-phosphate + Cis-octadec-11-enoyl-[acyl-carrier protein] (n-C18:1) -> Acyl carrier protein + 1,2-dioctadec-11-enoyl-sn-glycerol 3-phosphate  (cytosol)
   Genes: AAFOLC_03250
   MetaNetX MNXR95567

20. CDP-diacylglycerol synthetase (n-C18:1) (DASYN181), EC 2.7.7.41
   CTP + H+ + 1,2-dioctadec-11-enoyl-sn-glycerol 3-phosphate -> CDP-1,2-dioctadec-11-enoylglycerol + Diphosphate  (cytosol)
   Genes: AAFOLC_15790
   MetaNetX MNXR97161

21. Phosphatidylserine syntase (n-C18:1) (PSSA181), EC 2.7.8.8
   CDP-1,2-dioctadec-11-enoylglycerol + L-Serine -> CMP + H+ + Phosphatidylserine (dioctadec-11-enoyl, n-C18:1)  (cytosol)
   Genes: AAFOLC_17470
   MetaNetX MNXR103272

22. Phosphatidylserine decarboxylase (n-C18:1) (PSD181), EC 4.1.1.65
   H+ + Phosphatidylserine (dioctadec-11-enoyl, n-C18:1) -> CO2 + Phosphatidylethanolamine (dioctadec-11-enoyl, n-C18:1)  (cytosol)
   Genes: AAFOLC_17475
   MetaNetX MNXR103235

23. Phosphatidylglycerol synthase (n-C18:1) (PGSA181), EC 2.7.8.5
   CDP-1,2-dioctadec-11-enoylglycerol + Glycerol 3-phosphate -> Phosphatidylglycerophosphate (dioctadec-11-enoyl, n-C18:1) + CMP + H+  (cytosol)
   MetaNetX MNXR102596

24. Phosphatidylglycerol synthase (n-C14:0) (PGSA140)
   CDP-1,2-ditetradecanoylglycerol + Glycerol 3-phosphate -> CMP + H+ + Phosphatidylglycerophosphate (ditetradecanoyl, n-C14:0)  (cytosol)
   Genes: AAFOLC_21870
   MetaNetX MNXR102590

25. Phosphatidylglycerol synthase (n-C18:0) (PGSA180), EC 2.7.8.5
   CDP-1,2-dioctadecanoylglycerol + Glycerol 3-phosphate -> CMP + H+ + Phosphatidylglycerophosphate (dioctadecanoyl, n-C18:0)  (cytosol)
   Genes: AAFOLC_21870
   MetaNetX MNXR102595

26. Phosphatidylglycerol synthase (n-C16:1) (PGSA161), EC 2.7.8.5
   CDP-1,2-dihexadec-9-enoylglycerol + Glycerol 3-phosphate -> Phosphatidylglycerophosphate (dihexadec-9-enoyl, n-C16:1) + CMP + H+  (cytosol)
   MetaNetX MNXR102594

27. Glycerophosphodiester phosphodiesterase (Glycerophosphocholine) (GPDDA1), EC 3.1.4.2, 3.1.4.46
   Sn-Glycero-3-phosphocholine + H2O -> Choline + Glycerol 3-phosphate + H+  (cytosol)
   Genes: AAFOLC_16000
   Rhea 16061, 16062; KEGG R01030; MetaNetX MNXR100410

28. Glycerophosphodiester phosphodiesterase (Glycerophosphocholine) (GPDDA1pp), EC 3.1.4.2, 3.1.4.46
   Sn-Glycero-3-phosphocholine + H2O -> Choline + Glycerol 3-phosphate + H+  (periplasm)
   Genes: AAFOLC_16000
   Rhea 16061, 16062; KEGG R01030; MetaNetX MNXR100410

29. Glycerophosphodiester phosphodiesterase (Glycerophosphoserine) (GPDDA3), EC 3.1.4.46
   Glycerophosphoserine + H2O -> Glycerol 3-phosphate + H+ + L-Serine  (cytosol)
   Genes: AAFOLC_16000
   Rhea 29875, 29876; MetaNetX MNXR100412

30. Glycerophosphodiester phosphodiesterase (Glycerophosphoserine) (GPDDA3pp), EC 3.1.4.46
   Glycerophosphoserine + H2O -> Glycerol 3-phosphate + H+ + L-Serine  (periplasm)
   Genes: AAFOLC_16000
   Rhea 29875, 29876; MetaNetX MNXR100412

31. Glycerophosphodiester phosphodiesterase (Glycerophosphoglycerol) (GPDDA4), EC 3.1.4.46
   Glycerophosphoglycerol + H2O -> Glycerol 3-phosphate + Glycerol + H+  (cytosol)
   Genes: AAFOLC_16000
   MetaNetX MNXR100413

32. Glycerophosphodiester phosphodiesterase (Glycerophosphoglycerol) (GPDDA4pp), EC 3.1.4.46
   Glycerophosphoglycerol + H2O -> Glycerol 3-phosphate + Glycerol + H+  (periplasm)
   Genes: AAFOLC_16000
   MetaNetX MNXR100413

33. Cardiolipin synthase (periplasmic, n-C12:0) (CLPNS120pp)
   2 Phosphatidylglycerol (didodecanoyl, n-C12:0) <-> Cardiolipin (tetradodecanoyl, n-C12:0) + Glycerol  (periplasm)
   MetaNetX MNXR96781

34. Cardiolipin hydrolase (periplasm, n-C12:0) (CLPNH120pp)
   Cardiolipin (tetradodecanoyl, n-C12:0) + H2O -> H+ + 1,2-didodecanoyl-sn-glycerol 3-phosphate + Phosphatidylglycerol (didodecanoyl, n-C12:0)  (periplasm)
   MetaNetX MNXR96774

35. Phosphatidate phosphatase (periplasmic, n-C12:0) (PAPA120pp)
   H2O + 1,2-didodecanoyl-sn-glycerol 3-phosphate -> 1,2-Diacyl-sn-glycerol (didodecanoyl, n-C12:0) + Phosphate  (periplasm)
   MetaNetX MNXR102347

36. Cardiolipin synthase (periplasmic, n-C14:0) (CLPNS140pp)
   2 Phosphatidylglycerol (ditetradecanoyl, n-C14:0) <-> Cardiolipin (tetratetradecanoyl, n-C14:0) + Glycerol  (periplasm)
   MetaNetX MNXR96782

37. Cardiolipin hydrolase (periplasm, n-C14:0) (CLPNH140pp)
   Cardiolipin (tetratetradecanoyl, n-C14:0) + H2O -> H+ + 1,2-ditetradecanoyl-sn-glycerol 3-phosphate + Phosphatidylglycerol (ditetradecanoyl, n-C14:0)  (periplasm)
   MetaNetX MNXR96775

38. Phosphatidate phosphatase (periplasmic, n-C14:0) (PAPA140pp)
   H2O + 1,2-ditetradecanoyl-sn-glycerol 3-phosphate -> 1,2-Diacyl-sn-glycerol (ditetradecanoyl, n-C14:0) + Phosphate  (periplasm)
   MetaNetX MNXR102348

39. Cardiolipin synthase (periplasmic, n-C18:0) (CLPNS180pp)
   2 Phosphatidylglycerol (dioctadecanoyl, n-C18:0) <-> Cardiolipin (tetraoctadecanoyl, n-C18:0) + Glycerol  (periplasm)
   MetaNetX MNXR96787

40. Cardiolipin hydrolase (periplasm, n-C18:0) (CLPNH180pp)
   Cardiolipin (tetraoctadecanoyl, n-C18:0) + H2O -> H+ + 1,2-dioctadecanoyl-sn-glycerol 3-phosphate + Phosphatidylglycerol (dioctadecanoyl, n-C18:0)  (periplasm)
   MetaNetX MNXR96779

41. Phosphatidate phosphatase (periplasmic, n-C18:0) (PAPA180pp)
   H2O + 1,2-dioctadecanoyl-sn-glycerol 3-phosphate -> 1,2-Diacyl-sn-glycerol (dioctadecanoyl, n-C18:0) + Phosphate  (periplasm)
   MetaNetX MNXR102354

42. Cardiolipin synthase (periplasmic, n-C16:0) (CLPNS160pp)
   2 Phosphatidylglycerol (dihexadecanoyl, n-C16:0) <-> Cardiolipin (tetrahexadecanoyl, n-C16:0) + Glycerol  (periplasm)
   MetaNetX MNXR96784

43. Cardiolipin synthase (periplasmic, n-C16:1) (CLPNS161pp)
   2 Phosphatidylglycerol (dihexadec-9-enoyl, n-C16:1) <-> Cardiolipin (tetrahexadec-9-enoyl, n-C16:1) + Glycerol  (periplasm)
   MetaNetX MNXR96786

44. Cardiolipin synthase (periplasmic, n-C18:1) (CLPNS181pp)
   2 Phosphatidylglycerol (dioctadec-11-enoyl, n-C18:1) <-> Cardiolipin (tetraoctadec-11-enoyl, n-C18:1) + Glycerol  (periplasm)
   MetaNetX MNXR96788

45. Glycerophosphodiester phosphodiesterase (Glycerophosphoinositol) (GPDDA5), EC 3.1.4.44
   Sn-Glycero-3-phospho-1-inositol + H2O -> Glycerol 3-phosphate + H+ + Myo-Inositol  (cytosol)
   Genes: AAFOLC_16000
   Rhea 16501, 16502; KEGG R01193; MetaNetX MNXR100414

46. Glycerophosphodiester phosphodiesterase (Glycerophosphoinositol) (GPDDA5pp), EC 3.1.4.44
   Sn-Glycero-3-phospho-1-inositol + H2O -> Glycerol 3-phosphate + H+ + Myo-Inositol  (periplasm)
   Genes: AAFOLC_16000
   Rhea 16501, 16502; KEGG R01193; MetaNetX MNXR100414

47. Lysophospholipase L2 (2-acylglycerophosphoethanolamine, n-C16:0) (LPLIPAL2E160), EC 3.1.1.5
   2-Acyl-sn-glycero-3-phosphoethanolamine (n-C16:0) + H2O -> Sn-Glycero-3-phosphoethanolamine + H+ + Hexadecanoate (n-C16:0)  (cytosol)
   Genes: AAFOLC_05535
   MetaNetX MNXR101186

48. Glycerophosphodiester phosphodiesterase (Glycerophosphoethanolamine) (GPDDA2), EC 3.1.4.2, 3.1.4.46
   Sn-Glycero-3-phosphoethanolamine + H2O -> Ethanolamine + Glycerol 3-phosphate + H+  (cytosol)
   Genes: AAFOLC_16000
   Rhea 29319, 29320; KEGG R01470; MetaNetX MNXR100411

49. Phosphatidylglycerol phosphate phosphatase (periplasm, n-C14:0) (PGPP120pp), EC 3.1.3.27
   H2O + Phosphatidylglycerophosphate (didodecanoyl, n-C12:0) -> Phosphatidylglycerol (didodecanoyl, n-C12:0) + Phosphate  (periplasm)
   MetaNetX MNXR102560

50. Phosphatidylglycerol phosphate phosphatase (periplasm, n-C14:0) (PGPP140pp)
   H2O + Phosphatidylglycerophosphate (ditetradecanoyl, n-C14:0) -> Phosphatidylglycerol (ditetradecanoyl, n-C14:0) + Phosphate  (periplasm)
   MetaNetX MNXR102561

51. Phosphatidylglycerol phosphate phosphatase (periplasm, n-C18:0) (PGPP180pp), EC 3.1.3.27
   H2O + Phosphatidylglycerophosphate (dioctadecanoyl, n-C18:0) -> Phosphatidylglycerol (dioctadecanoyl, n-C18:0) + Phosphate  (periplasm)
   MetaNetX MNXR102566

52. Phospholipase A2 (phosphatidylethanolamine, n-C18:1) (periplasm) (PLIPA2E181pp)
   H2O + Phosphatidylethanolamine (dioctadec-11-enoyl, n-C18:1) -> 1-Acyl-sn-glycero-3-phosphoethanolamine (n-C18:1) + H+ + Octadecenoate (n-C18:1)  (periplasm)
   MetaNetX MNXR103002

53. Lysophospholipase L1 (2-acylglycerophosphoethanolamine, n-C18:1) (periplasm) (LPLIPAL1E181pp)
   1-Acyl-sn-glycero-3-phosphoethanolamine (n-C18:1) + H2O -> Sn-Glycero-3-phosphoethanolamine + H+ + Octadecenoate (n-C18:1)  (periplasm)
   Genes: AAFOLC_05535
   MetaNetX MNXR101154

54. Glycerophosphodiester phosphodiesterase (Glycerophosphoethanolamine) (GPDDA2pp), EC 3.1.4.2, 3.1.4.46
   Sn-Glycero-3-phosphoethanolamine + H2O -> Ethanolamine + Glycerol 3-phosphate + H+  (periplasm)
   Genes: AAFOLC_16000
   Rhea 29319, 29320; KEGG R01470; MetaNetX MNXR100411

55. Phosphatidylglycerol phosphate phosphatase (periplasm, n-C16:0) (PGPP160pp), EC 3.1.3.27
   H2O + Phosphatidylglycerophosphate (dihexadecanoyl, n-C16:0) -> Phosphatidylglycerol (dihexadecanoyl, n-C16:0) + Phosphate  (periplasm)
   MetaNetX MNXR102563

56. Phosphatidate phosphatase (periplasmic, n-C18:1) (PAPA181pp)
   1,2-dioctadec-11-enoyl-sn-glycerol 3-phosphate + H2O -> 1,2-Diacyl-sn-glycerol (dioctadec-11-enoyl, n-C18:1) + Phosphate  (periplasm)
   MetaNetX MNXR102356

57. Diacylglycerol kinase (n-C16:1) (DAGK161)
   1,2-Diacyl-sn-glycerol (dihexadec-9-enoyl, n-C16:1) + ATP -> 1,2-dihexadec-9-enoyl-sn-glycerol 3-phosphate + ADP + H+  (cytosol)
   MetaNetX MNXR97097

58. CDP-diacylglycerol synthetase (n-C16:1) (DASYN161), EC 2.7.7.41
   1,2-dihexadec-9-enoyl-sn-glycerol 3-phosphate + CTP + H+ -> CDP-1,2-dihexadec-9-enoylglycerol + Diphosphate  (cytosol)
   MetaNetX MNXR97159

59. Phosphatidylglycerol phosphate phosphatase (periplasm, n-C16:1) (PGPP161pp), EC 3.1.3.27
   Phosphatidylglycerophosphate (dihexadec-9-enoyl, n-C16:1) + H2O -> Phosphatidylglycerol (dihexadec-9-enoyl, n-C16:1) + Phosphate  (periplasm)
   MetaNetX MNXR102565

60. Phosphatidylglycerol phosphate phosphatase (periplasm, n-C18:1) (PGPP181pp), EC 3.1.3.27
   Phosphatidylglycerophosphate (dioctadec-11-enoyl, n-C18:1) + H2O -> Phosphatidylglycerol (dioctadec-11-enoyl, n-C18:1) + Phosphate  (periplasm)
   MetaNetX MNXR102567

61. CDP-Diacylglycerol pyrophostatase (n-C14:1) (CDAPPA141), EC 3.6.1.26
   CDP-1,2-ditetradec-7-enoylglycerol + H2O -> CMP + 2 H+ + 1,2-ditetradec-7-enoyl-sn-glycerol 3-phosphate  (cytosol)
   MetaNetX MNXR96502

62. CDP-diacylglycerol synthetase (n-C14:1) (DASYN141), EC 2.7.7.41
   CTP + H+ + 1,2-ditetradec-7-enoyl-sn-glycerol 3-phosphate -> CDP-1,2-ditetradec-7-enoylglycerol + Diphosphate  (cytosol)
   Genes: AAFOLC_15790
   MetaNetX MNXR97156

63. Diacylglycerol kinase (n-C14:0) (DAGK140)
   1,2-Diacyl-sn-glycerol (ditetradecanoyl, n-C14:0) + ATP -> ADP + H+ + 1,2-ditetradecanoyl-sn-glycerol 3-phosphate  (cytosol)
   MetaNetX MNXR97092

64. CDP-diacylglycerol synthetase (n-C14:0) (DASYN140), EC 2.7.7.41
   CTP + H+ + 1,2-ditetradecanoyl-sn-glycerol 3-phosphate -> CDP-1,2-ditetradecanoylglycerol + Diphosphate  (cytosol)
   Genes: AAFOLC_15790
   MetaNetX MNXR97155

65. Phosphatidate phosphatase (n-C14:0) (PAPA140)
   H2O + 1,2-ditetradecanoyl-sn-glycerol 3-phosphate -> 1,2-Diacyl-sn-glycerol (ditetradecanoyl, n-C14:0) + Phosphate  (cytosol)
   Genes: AAFOLC_14615
   MetaNetX MNXR102348

66. Diacylglycerol kinase (n-C18:0) (DAGK180)
   1,2-Diacyl-sn-glycerol (dioctadecanoyl, n-C18:0) + ATP -> ADP + H+ + 1,2-dioctadecanoyl-sn-glycerol 3-phosphate  (cytosol)
   MetaNetX MNXR97098

67. CDP-diacylglycerol synthetase (n-C18:0) (DASYN180), EC 2.7.7.41
   CTP + H+ + 1,2-dioctadecanoyl-sn-glycerol 3-phosphate -> CDP-1,2-dioctadecanoylglycerol + Diphosphate  (cytosol)
   Genes: AAFOLC_15790
   MetaNetX MNXR97160

68. Phosphatidate phosphatase (n-C18:0) (PAPA180)
   H2O + 1,2-dioctadecanoyl-sn-glycerol 3-phosphate -> 1,2-Diacyl-sn-glycerol (dioctadecanoyl, n-C18:0) + Phosphate  (cytosol)
   Genes: AAFOLC_14615
   MetaNetX MNXR102354